Organism: Rattus norvegicus
Category: Metabolic
Propagated by homology from PW020178

Description:
A triglyceride (TG, triacylglycerol, TAG, or triacylglyceride) is an ester derived from glycerol and three fatty acids. Triglycerides are the main constituents of body fat in humans and other animals, as well as vegetable fat. They are also present in the blood to enable the bidirectional transference of adipose fat and blood glucose from the liver, and are a major component of human skin oils. (Wikipedia) De novo biosynthesis of triglycerides is also known as the phosphatidic acid pathway, and it is mainly associated with the liver and adipose tissue. All membrane-localized enzymes are coloured dark green in the image. First, dihydroxyacetone phosphate (or glycerone phosphate) from glycolysis is used by the cytosolic enzyme glycerol-3-phosphate dehydrogenase [NAD(+)] to synthesize sn-glycerol 3-phosphate. Second, the mitochondrial outer membrane enzyme glycerol-3-phosphate acyltransferase esterifies an acyl-group to the sn-1 position of sn-glycerol 3-phosphate to form 1-acyl-sn-glycerol 3-phosphate (lysophosphatidic acid or LPA). The next three steps are localized to the endoplasmic reticulum membrane. The enzyme 1-acyl-sn-glycerol-3-phosphate acyltransferase converts LPA into phosphatidic acid (1,2-diacyl-sn-glycerol 3-phosphate) by esterifying an acyl-group to the sn-2 position of the glycerol backbone. Next, magnesium-dependent phosphatidate phosphatase catalyzes the conversion of phosphatidic acid into diacylglycerol. Last, the enzyme diacylglycerol O-acyltransferase synthesizes triacylglycerol from diacylglycerol and a fatty acyl-CoA.

Reactions among these elements:
1. Dihydroxyacetone phosphate + NADH => Glycerol 3-phosphate + NAD; catalysed by Glycerol-3-phosphate dehydrogenase [NAD(+)], cytoplasmic
2. Eicosanoyl-CoA + Glycerol 3-phosphate => Coenzyme A + LysoPA(20:0/0:0); catalysed by Glycerol-3-phosphate acyltransferase (Gpat2)
3. LysoPA(20:0/0:0) + Adrenoyl-CoA => Coenzyme A + PA(20:0/22:4(7Z,10Z,13Z,16Z)); catalysed by 1-Acyl-sn-glycerol-3-phosphate acyltransferase
4. PA(20:0/22:4(7Z,10Z,13Z,16Z)) + Water => DG(20:0/22:4(7Z,10Z,13Z,16Z)/0:0) + Phosphate; catalysed by Phosphatidate phosphatase
5. DG(20:0/22:4(7Z,10Z,13Z,16Z)/0:0) + Erucoyl-CoA => TG(20:0/22:4(7Z,10Z,13Z,16Z)/22:1(13Z)) + Coenzyme A; catalysed by Diacylglycerol O-acyltransferase

Proteins:
Glycerol-3-phosphate dehydrogenase [NAD(+)], cytoplasmic (Gpd1, Q5I0F4)

Metabolites:
Adrenoyl-CoA; Coenzyme A; DG(20:0/22:4(7Z,10Z,13Z,16Z)/0:0); Dihydroxyacetone phosphate; Eicosanoyl-CoA; Erucoyl-CoA; Glycerol 3-phosphate; Hydrogen Ion; LysoPA(20:0/0:0); NAD; NADH; PA(20:0/22:4(7Z,10Z,13Z,16Z)); Phosphate; TG(20:0/22:4(7Z,10Z,13Z,16Z)/22:1(13Z)); Water

Pathway: De Novo Triacylglycerol Biosynthesis TG(20:0/22:4(7Z,10Z,13Z,16Z)/22:1(13Z)) (PW170873)